Ribosome - Agathobacter rectalis DSM 17629
KEGG pathway ert03010
Organism: Agathobacter rectalis DSM 17629 (Prokaryotes > Bacteria > Clostridia > Agathobacter)
The steps and any description are KEGG's general ones. This genome's genes are matched to them by orthology.
Class: Genetic Information Processing > Translation

Genes
- EUR_13590: SSU ribosomal protein S2P [K02967]
- EUR_00750: SSU ribosomal protein S3P [K02982]
- EUR_00960: SSU ribosomal protein S4P [K02986]
- EUR_00860: SSU ribosomal protein S5P [K02988]
- EUR_05460: SSU ribosomal protein S6P [K02990]
- EUR_00830: Ribosomal protein S8 [K02994]
- EUR_00680: SSU ribosomal protein S10P [K02946]
- EUR_00950: SSU ribosomal protein S11P [K02948]
- EUR_00410: SSU ribosomal protein S12P [K02950]
- EUR_00940: 30S ribosomal protein S13 [K02952]
- EUR_00820: Ribosomal protein S14 [K02954]
- EUR_15810: SSU ribosomal protein S15P [K02956]
- EUR_09550: SSU ribosomal protein S16P [K02959]
- EUR_05480: SSU ribosomal protein S18P [K02963]
- EUR_00730: SSU ribosomal protein S19P [K02965]
- EUR_14160: SSU ribosomal protein S21P [K02970]
- EUR_00360: ribosomal protein L1, bacterial/chloroplast [K02863]
- EUR_00720: LSU ribosomal protein L2P [K02886]
- EUR_00690: LSU ribosomal protein L3P [K02906]
- EUR_00700: LSU ribosomal protein L4P [K02926]
- EUR_00840: LSU ribosomal protein L6P [K02933]
- EUR_00380: LSU ribosomal protein L12P [K02935]
- EUR_05520: LSU ribosomal protein L9P [K02939]
- EUR_00350: LSU ribosomal protein L11P [K02867]
- EUR_07410: LSU ribosomal protein L13P [K02871]
- EUR_00790: LSU ribosomal protein L14P [K02874]
- EUR_00880: LSU ribosomal protein L15P [K02876]
- EUR_00760: LSU ribosomal protein L16P [K02878]
- EUR_00980: LSU ribosomal protein L17P [K02879]
- EUR_00850: LSU ribosomal protein L18P [K02881]
- EUR_09510: ribosomal protein L19, bacterial type [K02884]
- EUR_15940: LSU ribosomal protein L20P [K02887]
- EUR_12680: LSU ribosomal protein L21P [K02888]
- EUR_00740: LSU ribosomal protein L22P [K02890]
- EUR_00710: Ribosomal protein L23 [K02892]
- EUR_00800: LSU ribosomal protein L24P [K02895]
- EUR_12700: LSU ribosomal protein L27P [K02899]
- EUR_12410: LSU ribosomal protein L28P [K02902]
- EUR_00770: LSU ribosomal protein L29P [K02904]
- EUR_00870: LSU ribosomal protein L30P [K02907]
- EUR_09760: LSU ribosomal protein L31P [K02909]
- EUR_09650: ribosomal protein L32 [K02911]
- EUR_32310: LSU ribosomal protein L34P [K02914]
- EUR_15950: LSU ribosomal protein L35P [K02916]
- 16S (EUR_R_33180): 16S ribosomal RNA [K01977]
- 23S (EUR_R_33170): 23S ribosomal RNA [K01980]
